L-idonate degradation in Escherichia coli UMN026
Subsystem of KBase model GCF_000026325.1, a genome-scale metabolic model of Escherichia coli UMN026. It holds 3 reactions and 2 genes.
The model file names no subsystems; reactions are grouped by the subsystem or pathway that their identifiers have in BiGG, VMH, KEGG or MetaCyc, so a group may be only a fragment of its pathway.

- NADP + GLCN <=> NADPH + H+ + 5-Dehydrogluconate in the cytosol. D-Gluconate:NADP+ 5-oxidoreductase (EC 1.1.1.69), encoded by ECUMN_4798. KEGG R01740.
- NADP + L-Idonate <=> NADPH + H+ + 5-Dehydrogluconate in the cytosol. L-Idonate:NADP oxidoreductase (EC 1.1.1.128, 1.1.1.264), encoded by ECUMN_4799. KEGG R05684.
- NAD + L-Idonate <=> NADH + H+ + 5-Dehydrogluconate in the cytosol. L-Idonate:NAD oxidoreductase (EC 1.1.1.264, 1.1.1.366), encoded by ECUMN_4799. KEGG R05683.